A KEGG organism pathway
Organism: Enterobacter hormaechei CAV1176 (Prokaryotes > Bacteria > Enterobacteria > Enterobacter)
Projected from a reference pathway through KEGG orthologs, so not all of it need apply to this organism.

Reactions
* sn-Glycerol 3-phosphate => 1-Acyl-sn-glycerol 3-phosphate. sn-Glycerol 3-phosphate + Acyl-CoA <=> 1-Acyl-sn-glycerol 3-phosphate + CoA (R00851, EC 2.3.1.15). Catalysed by glycerol-3-phosphate O-acyltransferase: AB284_23875.
* 1-Acyl-sn-glycerol 3-phosphate => Phosphatidate. Phosphatidate + CoA <=> 1-Acyl-sn-glycerol 3-phosphate + Acyl-CoA (R02241, EC 2.3.1.51). Catalysed by 1-acyl-sn-glycerol-3-phosphate acyltransferase: AB284_06415.
* Glycerol => sn-Glycerol 3-phosphate. ATP + Glycerol <=> ADP + sn-Glycerol 3-phosphate (R00847, EC 2.7.1.30). Catalysed by glycerol kinase: glpK (AB284_04785).
* Acyl phosphate + sn-Glycerol 3-phosphate => 1-Acyl-sn-glycerol 3-phosphate. Acyl phosphate + sn-Glycerol 3-phosphate <=> 1-Acyl-sn-glycerol 3-phosphate + Orthophosphate (R12241, EC 2.3.1.275). Catalysed by acyl phosphate:glycerol-3-phosphate acyltransferase: AB284_06210.
* 1,2-Diacyl-sn-glycerol => Phosphatidate. ATP + 1,2-Diacyl-sn-glycerol <=> ADP + Phosphatidate (R02240, EC 2.7.1.107). Catalysed by diacylglycerol kinase (ATP): AB284_23870.
* Digalactosyl-diacylglycerol => 1,2-Diacyl-3-beta-D-galactosyl-sn-glycerol. Digalactosyl-diacylglycerol + H2O <=> 1,2-Diacyl-3-beta-D-galactosyl-sn-glycerol + D-Galactose (R04470, EC 3.2.1.22). Catalysed by alpha-galactosidase: AB284_04635.
* Glycerol <=> Glycerone. Glycerol + NAD+ <=> Glycerone + NADH + H+ (R01034, EC 1.1.1.6). Catalysed by glycerol dehydrogenase: gldA (AB284_04870).
* Glycerone => Glycerone phosphate. ATP + Glycerone <=> ADP + Glycerone phosphate (R01011, EC 2.7.1.29). Catalysed by glycerone kinase: AB284_05245.
* D-Glycerate => 2-Phospho-D-glycerate. D-Glycerate + ATP <=> 2-Phospho-D-glycerate + ADP (R08572, EC 2.7.1.165). Catalysed by glycerate 2-kinase: AB284_05685, AB284_07825.
* Acyl-[acyl-carrier protein] => Acyl phosphate. Acyl-[acyl-carrier protein] + Orthophosphate <=> Acyl phosphate + Acyl-carrier protein (R12240, EC 2.3.1.274). Catalysed by phosphate acyltransferase: AB284_16735.

Name of this pathway: Glycerolipid metabolism - Enterobacter hormaechei CAV1176
KEGG pathway ehm00561
Class: Metabolism > Lipid metabolism
